Fructose and mannose metabolism in Lactobacillus acidophilus
Subsystem of Lactobacillus acidophilus strain KLDS 1.0901 (Tjmoutinho/Lactobacillus), a genome-scale metabolic model of Lactobacillus acidophilus. It holds 6 reactions and 6 genes.
The model file names no subsystems; reactions are grouped by the subsystem or pathway that their identifiers have in BiGG, VMH, KEGG or MetaCyc, so a group may be only a fragment of its pathway.

1. ATP:6-deoxy-L-galactose 1-phosphotransferase (rxn02262_c), EC 2.7.1.52
   ATP + L-Fucose <-> ADP + H+ + L-Fucose 1-phosphate  (cytosol)
   Genes: 1579__SBML_DOT1SBML_DOT__peg_._246

2. ATP:D-fructose 1-phosphotransferase (rxn00627_c), EC 2.7.1.3
   ATP + D-Fructose <-> ADP + H+ + D-fructose-1-phosphate  (cytosol)
   Genes: 1579__SBML_DOT1SBML_DOT__peg_._353

3. ATP:D-fructose-1-phosphate 6-phosphotransferase (rxn01492_c), EC 2.7.1.56
   ATP + D-fructose-1-phosphate <-> ADP + H+ + D-fructose-1,6-bisphosphate  (cytosol)
   Genes: 1579__SBML_DOT1SBML_DOT__peg_._246 or 1579__SBML_DOT1SBML_DOT__peg_._562

4. D-Fructose 1-phosphate D-glyceraldehyde-3-phosphate-lyase (rxn01870_c), EC 4.1.2.13
   D-fructose-1-phosphate <-> Glycerone-phosphate + D-Glyceraldehyde  (cytosol)
   Genes: 1579__SBML_DOT1SBML_DOT__peg_._423

5. L-Rhamnulose-1-phosphate lactaldehyde-lyase (rxn01621_c), EC 4.1.2.19
   L-Rhamnulose 1-phosphate <-> Glycerone-phosphate + L-Lactaldehyde  (cytosol)
   Genes: 1579__SBML_DOT1SBML_DOT__peg_._1383

6. ATP:D-glyceraldehyde 3-phosphotransferase (rxn00780_c), EC 2.7.1.28
   ATP + D-Glyceraldehyde <-> ADP + H+ + Glyceraldehyde3-phosphate  (cytosol)
   Genes: 1579__SBML_DOT1SBML_DOT__peg_._1268

Genes: 1579__SBML_DOT1SBML_DOT__peg_._1268, 1579__SBML_DOT1SBML_DOT__peg_._246, 1579__SBML_DOT1SBML_DOT__peg_._562, 1579__SBML_DOT1SBML_DOT__peg_._353, 1579__SBML_DOT1SBML_DOT__peg_._423, 1579__SBML_DOT1SBML_DOT__peg_._1383